One subsystem of Path2Models BMID000000140795, a genome-scale metabolic model of Pseudomonas mendocina (strain ymp): 1 reaction and 1 gene.
The model assigns no subsystems; reactions are grouped by the KEGG pathway of their KEGG reaction, so a group may be only a fragment of its pathway. Arrows are two-way because the pipeline did not curate directions.

- sedoheptulose 7-phosphate(2-) + 1-deoxy-1-imino-D-erythrose 4-phosphate <-> 3-amino-3-deoxy-D-fructose 6-phosphate + D-ribose 5-phosphate in the intracellular. sedoheptulose-7-phosphate:D-glyceraldehyde-3-phosphate glycolaldehydetransferase (EC 2.2.1.-, 2.2.1.1), encoded by Pmen_0458. KEGG R06590.

Subsystem: Biosynthesis of ansamycins